AGORA 1.03 Fusobacterium nucleatum subsp. vincentii 4_1_13: Pentose and glucuronate interconversions
Organism: Fusobacterium nucleatum subsp. vincentii 4_1_13
3 reactions and 3 genes.

- D-ribulose 5-phosphate(2-) <-> D-Arabinose 5-phosphate in the cytosol. arabinose-5-phosphate isomerase (EC 5.3.1.13), encoded by 469606.3.peg.1315.
- L-Ribulose 5-phosphate <-> L-Xylulose 5-phosphate in the cytosol. L-ribulose-5-phosphate 3-epimerase, encoded by 469606.3.peg.1046.
- H2O + 2 NAD+ + UDPglucose <-> 3 H+ + 2 NADH + UDP-D-glucuronate in the cytosol. UDPglucoseNAD+ oxidoreductase, encoded by 469606.3.peg.859.

Genes: 469606.3.peg.1315, 469606.3.peg.1046, 469606.3.peg.859